Pathway: Biosynthesis of siderophore group nonribosomal peptides - Escherichia coli 55989 (EAEC)
KEGG pathway eck01053
Organism: Escherichia coli 55989 (EAEC) (Prokaryotes > Bacteria > Enterobacteria > Escherichia)
Derived from the reference map by orthology, which does not show that the pathway is active here.
Class: Metabolism > Metabolism of terpenoids and polyketides

Reactions
* Chorismate <=> Isochorismate (R01717, EC 5.4.4.2). Catalysed by isochorismate synthase: entC (EC55989_0585); menaquinone-specific isochorismate synthase: menF (EC55989_2513).
* Isochorismate => (2S,3S)-2,3-Dihydro-2,3-dihydroxybenzoate. Isochorismate + H2O <=> (2S,3S)-2,3-Dihydro-2,3-dihydroxybenzoate + Pyruvate (R03037, EC 3.3.2.1). Catalysed by bifunctional isochorismate lyase / aryl carrier protein: entB (EC55989_0587).
* (2S,3S)-2,3-Dihydro-2,3-dihydroxybenzoate => 2,3-Dihydroxybenzoate. (2S,3S)-2,3-Dihydro-2,3-dihydroxybenzoate + NAD+ <=> 2,3-Dihydroxybenzoate + NADH + H+ (R01505, EC 1.3.1.28). Catalysed by 2,3-dihydro-2,3-dihydroxybenzoate dehydrogenase: entA (EC55989_0588).
* 2,3-Dihydroxybenzoate => Enterochelin. 6 ATP + 3 2,3-Dihydroxybenzoate + 3 L-Serine <=> Enterochelin + 6 AMP + 6 Diphosphate (R07644, EC 6.3.2.14). Catalysed by bifunctional isochorismate lyase / aryl carrier protein: entB; enterobactin synthetase component D / holo-[acyl-carrier protein] synthase: entD (EC55989_0574); 2,3-dihydroxybenzoate---[aryl-carrier protein] ligase: entE (EC55989_0586); L-serine---[L-seryl-carrier protein] ligase: entF (EC55989_0578).
* Isochorismate => Salicylate. Isochorismate <=> Salicylate + Pyruvate (R06602, EC 4.2.99.21). Catalysed by salicylate synthetase: irp (EC55989_2202).

Other genes on the map
* ybdB (EC55989_0589): putative esterase [K24147]
* irp (EC55989_2211): salicyl-AMP ligase YbtE [K04783; EC 6.3.2.-]
* irp (EC55989_2207): High-molecular-weight nonribosomal peptide/polyketide synthetase 2 (HMWP2) [K04784]
* irp (EC55989_2209): Thiazolinyl-S-HMWP1 reductase YbtU [K04785]
* irp (EC55989_2208): High-molecular-weight nonribosomal peptide/polyketide synthetase 1 (HMWP1) [K04786]
